Pathway: Base excision repair - Acinetobacter sp. LoGeW2-3
KEGG pathway acig03410
Organism: Acinetobacter sp. LoGeW2-3 (Prokaryotes > Bacteria > other Gammaproteobacteria > Acinetobacter)
Derived from the reference map by orthology, which does not show that the pathway is active here.
Only part of this genome's gene assignments is listed here.
Class: Genetic Information Processing > Replication and repair

## Genes
xth (BS636_04705): exodeoxyribonuclease III [K01142; EC 3.1.11.2]
ligA (BS636_02025): DNA ligase (NAD+) [K01972; EC 6.5.1.2]
mutY (BS636_05675): A/G-specific adenine glycosylase [K03575; EC 3.2.2.31]
recJ (BS636_04580): single-stranded-DNA-specific exonuclease [K07462; EC 3.1.-.-]
nth (BS636_00550): endonuclease III [K10773; EC 3.2.2.-, 4.2.99.18]
